Cardiolipin Biosynthesis CL(a-15:0/a-15:0/19:0/a-21:0) (SMP0413620)

Organism: Mus musculus
Category: Metabolite Pathway / Metabolic

Description
Cardiolipin (CL) is an important component of the inner mitochondrial membrane where it constitutes about 20% of the total lipid composition. It is essential for the optimal function of numerous enzymes that are involved in mitochondrial energy metabolism (Wikipedia). Cardiolipin biosynthesis occurs mainly in the mitochondria, but there also exists an alternative synthesis route for CDP-diacylglycerol that takes place in the endoplasmic reticulum. This second route may supplement this pathway. All membrane-localized enzymes are coloured dark green in the image. First, dihydroxyacetone phosphate (or glycerone phosphate) from glycolysis is used by the cytosolic enzyme glycerol-3-phosphate dehydrogenase [NAD(+)] to synthesize sn-glycerol 3-phosphate. Second, the mitochondrial outer membrane enzyme glycerol-3-phosphate acyltransferase esterifies an acyl-group to the sn-1 position of sn-glycerol 3-phosphate to form 1-acyl-sn-glycerol 3-phosphate (lysophosphatidic acid or LPA). Third, the enzyme 1-acyl-sn-glycerol-3-phosphate acyltransferase converts LPA into phosphatidic acid (PA or 1,2-diacyl-sn-glycerol 3-phosphate) by esterifying an acyl-group to the sn-2 position of the glycerol backbone. PA is then transferred to the inner mitochondrial membrane to continue cardiolipin synthesis. Fourth, magnesium-dependent phosphatidate cytidylyltransferase catalyzes the conversion of PA into CDP-diacylglycerol. Fifth, CDP-diacylglycerol--glycerol-3-phosphate 3-phosphatidyltransferase synthesizes phosphatidylglycerophosphate (PGP). Sixth, phosphatidylglycerophosphatase and protein-tyrosine phosphatase dephosphorylates PGP to form phosphatidylglycerol (PG). Last, cardiolipin synthase catalyzes the synthesis of cardiolipin by transferring a phosphatidyl group from a second CDP-diacylglycerol to PG. It requires a divalent metal cation cofactor.

References
PMID 3027100, PMID 3755721, PMID 3015943, PMID 1721057, PMID 16682971, PMID 16141072